A KEGG organism pathway
Organism: Thioalkalivibrio nitratireducens (Prokaryotes > Bacteria > other Gammaproteobacteria > Thioalkalivibrio) (part 2 of 2)
The steps and any description are KEGG's general ones. This genome's genes are matched to them by orthology.

[Reaction sequence 12]
Step 2: (8S)-3',8-Cyclo-7,8-dihydroguanosine 5'-triphosphate => Precursor Z. (8S)-3',8-Cyclo-7,8-dihydroguanosine 5'-triphosphate + H2O <=> Precursor Z + Diphosphate (R11372, EC 4.6.1.17). Catalysed by cyclic pyranopterin monophosphate synthase: moaC_[H] (TVNIR_3592).
Step 3: Precursor Z => Molybdopterin. Precursor Z + 2 Thiocarboxy-[sulfur-carrier protein] <=> Molybdopterin + 2 Sulfur-carrier protein (R09395, EC 2.8.1.12). Catalysed by molybdopterin synthase catalytic subunit: moaE_[H] (TVNIR_3594).
Step 4: Molybdopterin => Adenylated molybdopterin. ATP + Molybdopterin <=> Diphosphate + Adenylated molybdopterin (R09726, EC 2.7.7.75). Catalysed by molybdopterin adenylyltransferase: moaB_[H] (TVNIR_1432); molybdopterin adenylyltransferase: mog_[H] (TVNIR_2972).
Step 5: Adenylated molybdopterin => Molybdoenzyme molybdenum cofactor. Adenylated molybdopterin + Molybdate <=> Molybdoenzyme molybdenum cofactor + AMP + H2O (R09735, EC 2.10.1.1). Catalysed by molybdopterin molybdotransferase: moeA_[H] (TVNIR_2792).

[Reaction sequence 13]
Step 1: IMP => N6-(1,2-Dicarboxyethyl)-AMP. GTP + IMP + L-Aspartate <=> GDP + Orthophosphate + N6-(1,2-Dicarboxyethyl)-AMP (R01135, EC 6.3.4.4). Catalysed by adenylosuccinate synthase: purA_[H] (TVNIR_3263).
Step 2: N6-(1,2-Dicarboxyethyl)-AMP => AMP. N6-(1,2-Dicarboxyethyl)-AMP <=> Fumarate + AMP (R01083, EC 4.3.2.2). Catalysed by adenylosuccinate lyase: purB_[H] (TVNIR_1570).
Step 3: AMP => ADP. ATP + AMP <=> 2 ADP (R00127, EC 2.7.4.3). Catalysed by adenylate kinase: adk_[H] (TVNIR_3622).
Step 4: ADP => ATP. ATP + NDP <=> ADP + Nucleoside triphosphate (R00331, EC 2.7.4.6). Catalysed by nucleoside-diphosphate kinase: ndk_[H].

[Reaction sequence 14]
Step 1: Octanoyl-[acp] => [Lipoyl-carrier protein E2]-N6-octanoyl-L-lysine. Octanoyl-[acp] + Lipoyl-carrier protein E2 <=> [Lipoyl-carrier protein E2]-N6-octanoyl-L-lysine + Acyl-carrier protein (R12427, EC 2.3.1.181). Catalysed by lipoyl(octanoyl) transferase: lipB_[H] (TVNIR_2197).
Step 2: [Lipoyl-carrier protein E2]-N6-octanoyl-L-lysine => Enzyme N6-(dihydrolipoyl)lysine. [Lipoyl-carrier protein E2]-N6-octanoyl-L-lysine + [Fe-S] cluster scaffold protein carrying a [4Fe-4S]2+ cluster + 2 S-Adenosyl-L-methionine + 2 Reduced [2Fe-2S] ferredoxin + 8 H+ <=> Enzyme N6-(dihydrolipoyl)lysine + [Fe-S] cluster scaffold protein + 2 Hydrogen sulfide + 4 Fe2+ + 2 L-Methionine + 2 5'-Deoxyadenosine + 2 Oxidized [2Fe-2S] ferredoxin (R12423, EC 2.8.1.8). Catalysed by lipoyl synthase: lipA_[H] (TVNIR_2196).
Step 3: From the substrate of step 1: Octanoyl-[acp] => [Glycine cleavage system H]-N6-octanoyl-L-lysine. Octanoyl-[acp] + Glycine cleavage system H <=> [Glycine cleavage system H]-N6-octanoyl-L-lysine + Acyl-carrier protein (R12428, EC 2.3.1.181). Catalysed by lipoyl(octanoyl) transferase: lipB_[H].
Step 4: [Glycine cleavage system H]-N6-octanoyl-L-lysine => Dihydrolipoylprotein. [Glycine cleavage system H]-N6-octanoyl-L-lysine + [Fe-S] cluster scaffold protein carrying a [4Fe-4S]2+ cluster + 2 S-Adenosyl-L-methionine + 2 Reduced [2Fe-2S] ferredoxin + 8 H+ <=> Dihydrolipoylprotein + [Fe-S] cluster scaffold protein + 2 Hydrogen sulfide + 4 Fe2+ + 2 L-Methionine + 2 5'-Deoxyadenosine + 2 Oxidized [2Fe-2S] ferredoxin (R12424, EC 2.8.1.8). Catalysed by lipoyl synthase: lipA_[H].

[Reaction sequence 15]
Step 1: L-Glutamate => gamma-L-Glutamyl-L-cysteine. ATP + L-Glutamate + L-Cysteine <=> ADP + Orthophosphate + gamma-L-Glutamyl-L-cysteine (R00894, EC 6.3.2.2). Catalysed by glutamate---cysteine ligase: gshA_[H] (TVNIR_0275).
Step 2: gamma-L-Glutamyl-L-cysteine => Glutathione. ATP + gamma-L-Glutamyl-L-cysteine + Glycine <=> ADP + Orthophosphate + Glutathione (R00497, EC 6.3.2.3). Catalysed by glutathione synthase: gshB_[H] (TVNIR_0311).

[Reaction sequence 16 (genes listed for only part of it)]
Step 1: L-Glutamyl-tRNA(Glu) => (S)-4-Amino-5-oxopentanoate. Reaction R04109 (hemA_[H]), as in step 2 of reaction sequence 1.
Step 2: (S)-4-Amino-5-oxopentanoate => 5-Aminolevulinate. Reaction R02272 (hemL_[H]), as in step 3 of reaction sequence 1.
Step 3: 5-Aminolevulinate => Porphobilinogen. Reaction R00036 (hemB_[H]), as in step 4 of reaction sequence 1.
Step 4: Porphobilinogen => Hydroxymethylbilane. Reaction R00084 (hemC_[H]), as in step 5 of reaction sequence 1.
Step 5: Hydroxymethylbilane => Uroporphyrinogen III. Reaction R03165 (hemD_[H]), as in step 6 of reaction sequence 1.
Step 6: Uroporphyrinogen III => Coproporphyrinogen III. Reaction R03197 (hemE_[H]), as in step 7 of reaction sequence 1.
Step 7: Coproporphyrinogen III => Coproporphyrin III. Coproporphyrinogen III + 3 Oxygen <=> Coproporphyrin III + 3 Hydrogen peroxide (R04178, EC 1.3.3.15). Catalysed by protoporphyrinogen/coproporphyrinogen III oxidase: hemY_[H].
Step 8: Coproporphyrin III => Fe-coproporphyrin III. Fe-coproporphyrin III + 2 H+ <=> Coproporphyrin III + Fe2+ (R11329, EC 4.99.1.9). Catalysed by protoporphyrin/coproporphyrin ferrochelatase: hemH_[H].
Step 9: Fe-coproporphyrin III => Heme. Reaction R11522. No gene is listed for this step.

[Reaction sequence 17 (genes listed for only part of it)]
Step 1: GTP => 2,5-Diamino-6-(5-phospho-D-ribosylamino)pyrimidin-4(3H)-one. Reaction R00425 (ribBA_[H], ribB_[H]), as in step 1 of reaction sequence 4.
Step 2: 2,5-Diamino-6-(5-phospho-D-ribosylamino)pyrimidin-4(3H)-one => Dihydroneopterin phosphate. Reaction R11072. No gene is listed for this step.
Step 3: Dihydroneopterin phosphate => 7,8-Dihydroneopterin. Reaction R04621. No gene is listed for this step.
Step 4: 7,8-Dihydroneopterin => 6-(Hydroxymethyl)-7,8-dihydropterin. 7,8-Dihydroneopterin <=> Glycolaldehyde + 6-(Hydroxymethyl)-7,8-dihydropterin (R03504, EC 4.1.2.25). Catalysed by 7,8-dihydroneopterin aldolase/epimerase/oxygenase: folB_[H] (TVNIR_0431).
Step 5: 6-(Hydroxymethyl)-7,8-dihydropterin => 6-Hydroxymethyl-7,8-dihydropterin diphosphate. ATP + 6-(Hydroxymethyl)-7,8-dihydropterin <=> AMP + 6-Hydroxymethyl-7,8-dihydropterin diphosphate (R03503, EC 2.7.6.3). Catalysed by 2-amino-4-hydroxy-6-hydroxymethyldihydropteridine diphosphokinase: TVNIR_0432, TVNIR_2815.
Step 6: From the product of step 4: 6-(Hydroxymethyl)-7,8-dihydropterin => Dihydropteroate. 6-(Hydroxymethyl)-7,8-dihydropterin + 4-Aminobenzoate <=> Dihydropteroate + H2O (R03066, EC 2.5.1.15). Catalysed by dihydropteroate synthase: folP_[H] (TVNIR_3130).
Step 7: From the product of step 5: 6-Hydroxymethyl-7,8-dihydropterin diphosphate => Dihydropteroate. 6-Hydroxymethyl-7,8-dihydropterin diphosphate + 4-Aminobenzoate <=> Diphosphate + Dihydropteroate (R03067, EC 2.5.1.15). Catalysed by dihydropteroate synthase: folP_[H].
Step 8: Dihydropteroate => Dihydrofolate. ATP + Dihydropteroate + L-Glutamate <=> ADP + Orthophosphate + Dihydrofolate (R02237, EC 6.3.2.12, 6.3.2.17). Catalysed by dihydrofolate synthase / folylpolyglutamate synthase: folC_[H] (TVNIR_1223).
Step 9: Dihydrofolate <=> Tetrahydrofolate. Tetrahydrofolate + NAD+ <=> Dihydrofolate + NADH + H+ (R00936, EC 1.5.1.3). Catalysed by dihydrofolate reductase: dfrA_[H] (TVNIR_1075). Alternatively: Tetrahydrofolate + NADP+ <=> Dihydrofolate + NADPH + H+ (R00939, EC 1.5.1.3). Catalysed by dihydrofolate reductase: dfrA_[H].

[Reaction sequence 18]
Step 1: L-Glutamine => Carbamoyl phosphate. 2 ATP + L-Glutamine + HCO3- + H2O <=> 2 ADP + Orthophosphate + L-Glutamate + Carbamoyl phosphate (R00575, EC 6.3.5.5). Catalysed by carbamoyl-phosphate synthase large subunit: carB_[H] (TVNIR_3135); carbamoyl-phosphate synthase small subunit: carA_[H] (TVNIR_3136).
Step 2: Carbamoyl phosphate => N-Carbamoyl-L-aspartate. Carbamoyl phosphate + L-Aspartate <=> Orthophosphate + N-Carbamoyl-L-aspartate (R01397, EC 2.1.3.2). Catalysed by aspartate carbamoyltransferase catalytic subunit: TVNIR_0303, TVNIR_3750.
Step 3: N-Carbamoyl-L-aspartate => (S)-Dihydroorotate. (S)-Dihydroorotate + H2O <=> N-Carbamoyl-L-aspartate (R01993, EC 3.5.2.3). Catalysed by dihydroorotase: pyrC'_[H] (TVNIR_0302), pyrC_[H] (TVNIR_1171).
Step 4: (S)-Dihydroorotate => Orotate. (S)-Dihydroorotate + Quinone <=> Orotate + Hydroquinone (R01868, EC 1.3.5.2). Catalysed by dihydroorotate dehydrogenase: pyrD_[H] (TVNIR_1510).
Step 5: Orotate + 5-Phospho-alpha-D-ribose 1-diphosphate => Orotidine 5'-phosphate. Orotidine 5'-phosphate + Diphosphate <=> Orotate + 5-Phospho-alpha-D-ribose 1-diphosphate (R01870, EC 2.4.2.10). Catalysed by orotate phosphoribosyltransferase: pyrE_[H] (TVNIR_3760).
Step 6: Orotidine 5'-phosphate => UMP. Orotidine 5'-phosphate <=> UMP + CO2 (R00965, EC 4.1.1.23). Catalysed by orotidine-5'-phosphate decarboxylase: pyrF_[H] (TVNIR_1803).

[Reaction sequence 19 (genes listed for only part of it)]
Step 1: Sulfur-carrier protein => Adenylyl-[sulfur-carrier protein]. Reaction R07459. No gene is listed for this step.
Step 2: Adenylyl-[sulfur-carrier protein] => Thiocarboxy-[sulfur-carrier protein]. Reaction R07461. No gene is listed for this step.
Step 3: New starting compound: L-Tyrosine => Iminoglycine. Reaction R10246. No gene is listed for this step.
Step 4: 1-Deoxy-D-xylulose 5-phosphate + Iminoglycine + Thiocarboxy-[sulfur-carrier protein] => 2-[(2R,5Z)-2-Carboxy-4-methylthiazol-5(2H)-ylidene]ethyl phosphate. 1-Deoxy-D-xylulose 5-phosphate + Iminoglycine + Thiocarboxy-[sulfur-carrier protein] <=> 2-[(2R,5Z)-2-Carboxy-4-methylthiazol-5(2H)-ylidene]ethyl phosphate + Sulfur-carrier protein + 2 H2O (R10247, EC 2.8.1.10). Catalysed by thiazole synthase: thiG_[H] (TVNIR_3657).
Step 5: 2-[(2R,5Z)-2-Carboxy-4-methylthiazol-5(2H)-ylidene]ethyl phosphate => 2-(2-Carboxy-4-methylthiazol-5-yl)ethyl phosphate. Reaction R09977. No gene is listed for this step.
Step 6: New starting compound: Aminoimidazole ribotide => 4-Amino-2-methyl-5-(phosphooxymethyl)pyrimidine. Aminoimidazole ribotide + S-Adenosyl-L-methionine <=> 4-Amino-2-methyl-5-(phosphooxymethyl)pyrimidine + 5'-Deoxyadenosine + L-Methionine + Formate + CO (R03472, EC 4.1.99.17). Catalysed by phosphomethylpyrimidine synthase: thiC_[H] (TVNIR_3762).
Step 7: 4-Amino-2-methyl-5-(phosphooxymethyl)pyrimidine => 4-Amino-5-hydroxymethyl-2-methylpyrimidine diphosphate. ATP + 4-Amino-2-methyl-5-(phosphooxymethyl)pyrimidine <=> ADP + 4-Amino-5-hydroxymethyl-2-methylpyrimidine diphosphate (R04509, EC 2.7.4.7). Catalysed by hydroxymethylpyrimidine/phosphomethylpyrimidine kinase: thiDE_[H] (TVNIR_3452).
Step 8: 4-Amino-5-hydroxymethyl-2-methylpyrimidine diphosphate + 2-(2-Carboxy-4-methylthiazol-5-yl)ethyl phosphate => Thiamin monophosphate. 4-Amino-5-hydroxymethyl-2-methylpyrimidine diphosphate + 2-(2-Carboxy-4-methylthiazol-5-yl)ethyl phosphate <=> Thiamin monophosphate + Diphosphate + CO2 (R10712, EC 2.5.1.3). Catalysed by thiamine-phosphate pyrophosphorylase: thiE_[H] (TVNIR_3453).
Step 9: Thiamin monophosphate => Thiamin diphosphate. ATP + Thiamin monophosphate <=> ADP + Thiamin diphosphate (R00617, EC 2.7.4.16). Catalysed by thiamine-monophosphate kinase: thiL_[H] (TVNIR_0992).

[Reaction sequence 20 (genes listed for only part of it)]
Step 1: D-Erythrose 4-phosphate <=> 4-Phospho-D-erythronate. Reaction R01825. No gene is listed for this step.
Step 2: 4-Phospho-D-erythronate <=> 2-Oxo-3-hydroxy-4-phosphobutanoate. Reaction R04210. No gene is listed for this step.
Step 3: 2-Oxo-3-hydroxy-4-phosphobutanoate <=> O-Phospho-4-hydroxy-L-threonine. O-Phospho-4-hydroxy-L-threonine + 2-Oxoglutarate <=> 2-Oxo-3-hydroxy-4-phosphobutanoate + L-Glutamate (R05085, EC 2.6.1.52). Catalysed by phosphoserine aminotransferase: serC_[H] (TVNIR_1813).
Step 4: O-Phospho-4-hydroxy-L-threonine => 2-Amino-3-oxo-4-phosphonooxybutyrate. O-Phospho-4-hydroxy-L-threonine + NAD+ <=> 2-Amino-3-oxo-4-phosphonooxybutyrate + NADH + H+ (R05681, EC 1.1.1.262). Catalysed by 4-hydroxythreonine-4-phosphate dehydrogenase: pdxA_[H] (TVNIR_2208).
Step 5: 2-Amino-3-oxo-4-phosphonooxybutyrate => 3-Amino-2-oxopropyl phosphate. 2-Amino-3-oxo-4-phosphonooxybutyrate <=> 3-Amino-2-oxopropyl phosphate + CO2 (R07406, EC 1.1.1.262). Catalysed by 4-hydroxythreonine-4-phosphate dehydrogenase: pdxA_[H].
Step 6: 3-Amino-2-oxopropyl phosphate => Pyridoxine phosphate. 3-Amino-2-oxopropyl phosphate + 1-Deoxy-D-xylulose 5-phosphate <=> Pyridoxine phosphate + Orthophosphate + 2 H2O (R05838, EC 2.6.99.2). Catalysed by pyridoxine 5-phosphate synthase: pdxJ_[H] (TVNIR_0831).
Step 7: Pyridoxine phosphate => Pyridoxal phosphate. Pyridoxine phosphate + Oxygen <=> Hydrogen peroxide + Pyridoxal phosphate (R00278, EC 1.4.3.5). Catalysed by pyridoxamine 5'-phosphate oxidase: pdxH_[H] (TVNIR_1528).

[Reaction sequence 21 (genes listed for only part of it)]
Step 1: L-Valine <=> 3-Methyl-2-oxobutanoic acid. L-Valine + 2-Oxoglutarate <=> 3-Methyl-2-oxobutanoic acid + L-Glutamate (R01214, EC 2.6.1.42). Catalysed by branched-chain amino acid aminotransferase: ilvE_[H] (TVNIR_0503).
Step 2: 3-Methyl-2-oxobutanoic acid => 2-Dehydropantoate. 5,10-Methylenetetrahydrofolate + 3-Methyl-2-oxobutanoic acid + H2O <=> Tetrahydrofolate + 2-Dehydropantoate (R01226, EC 2.1.2.11). Catalysed by 3-methyl-2-oxobutanoate hydroxymethyltransferase: panB_[H] (TVNIR_2813).
Step 3: 2-Dehydropantoate => (R)-Pantoate. Reaction R02472. No gene is listed for this step.
Step 4: New starting compound: L-Aspartate => beta-Alanine. L-Aspartate <=> beta-Alanine + CO2 (R00489, EC 4.1.1.11). Catalysed by aspartate 1-decarboxylase: panD_[H] (TVNIR_2811).
Step 5: (R)-Pantoate + beta-Alanine => Pantothenate. ATP + (R)-Pantoate + beta-Alanine <=> AMP + Diphosphate + Pantothenate (R02473, EC 6.3.2.1). Catalysed by pantoate--beta-alanine ligase: panC_[H] (TVNIR_2812).

[Reaction sequence 22 (genes listed for only part of it)]
Step 1: Pimeloyl-[acyl-carrier protein] => 8-Amino-7-oxononanoate. Pimeloyl-[acyl-carrier protein] + L-Alanine <=> 8-Amino-7-oxononanoate + Acyl-carrier protein + CO2 (R10124, EC 2.3.1.47). Catalysed by 8-amino-7-oxononanoate synthase: bioF_[H] (TVNIR_0402).
Step 2: New starting compound: Pimeloyl-CoA => 8-Amino-7-oxononanoate. Pimeloyl-CoA + L-Alanine <=> 8-Amino-7-oxononanoate + CoA + CO2 (R03210, EC 2.3.1.47). Catalysed by 8-amino-7-oxononanoate synthase: bioF_[H].
Step 3: 8-Amino-7-oxononanoate => 7,8-Diaminononanoate. S-Adenosyl-L-methionine + 8-Amino-7-oxononanoate <=> S-Adenosyl-4-methylthio-2-oxobutanoate + 7,8-Diaminononanoate (R03231, EC 2.6.1.62). Catalysed by adenosylmethionine---8-amino-7-oxononanoate aminotransferase: bioA_[H] (TVNIR_1595).
Step 4: 7,8-Diaminononanoate => Dethiobiotin. Reaction R03182. No gene is listed for this step.
Step 5: Dethiobiotin => Biotin. Dethiobiotin + Sulfur donor + 2 S-Adenosyl-L-methionine + 2 e- + 2 H+ <=> Biotin + 2 L-Methionine + 2 5'-Deoxyadenosine (R01078, EC 2.8.1.6). Catalysed by biotin synthase: bioB_[H] (TVNIR_0403).

[Reaction sequence 23 (genes listed for only part of it)]
Step 1: Tetrahydrofolate => 5,10-Methylenetetrahydrofolate. 5,10-Methylenetetrahydrofolate + Glycine + H2O <=> Tetrahydrofolate + L-Serine (R00945, EC 2.1.2.1). Catalysed by glycine hydroxymethyltransferase: glyA_[H] (TVNIR_2878).
Step 2: 5,10-Methylenetetrahydrofolate <=> 5,10-Methenyltetrahydrofolate. 5,10-Methylenetetrahydrofolate + NADP+ <=> 5,10-Methenyltetrahydrofolate + NADPH (R01220, EC 1.5.1.5). Catalysed by methylenetetrahydrofolate dehydrogenase (NADP+) / methenyltetrahydrofolate cyclohydrolase: folD_[H] (TVNIR_3180).
Step 3: 5,10-Methenyltetrahydrofolate <=> 10-Formyltetrahydrofolate. 5,10-Methenyltetrahydrofolate + H2O <=> 10-Formyltetrahydrofolate + H+ (R01655, EC 3.5.4.9). Catalysed by methylenetetrahydrofolate dehydrogenase (NADP+) / methenyltetrahydrofolate cyclohydrolase: folD_[H].
Step 4: 10-Formyltetrahydrofolate => Tetrahydrofolate. Reaction R00943. No gene is listed for this step.

[Further reactions]
  Cobyrinate => Cob(II)yrinate a,c diamide. Cobyrinate + 2 L-Glutamine + 2 ATP + 2 H2O <=> Cob(II)yrinate a,c diamide + 2 L-Glutamate + 2 ADP + 2 Orthophosphate (R05815, EC 6.3.5.11). Catalysed by cobyrinic acid a,c-diamide synthase: cobB_[H] (TVNIR_0848).
  Hydrogenobyrinate => Hydrogenobyrinate a,c diamide. Hydrogenobyrinate + 2 L-Glutamine + 2 ATP + 2 H2O <=> Hydrogenobyrinate a,c diamide + 2 Orthophosphate + 2 L-Glutamate + 2 ADP (R05224, EC 6.3.5.9). Catalysed by cobyrinic acid a,c-diamide synthase: cobB_[H].
  D-Glucose 1-phosphate => UDP-glucose. UTP + D-Glucose 1-phosphate <=> Diphosphate + UDP-glucose (R00289, EC 2.7.7.9). Catalysed by UTP--glucose-1-phosphate uridylyltransferase: gtaB_[H] (TVNIR_1801).
  UDP-glucose => UDP-glucuronate. UDP-glucose + H2O + 2 NAD+ <=> UDP-glucuronate + 2 NADH + 2 H+ (R00286, EC 1.1.1.22). Catalysed by UDPglucose 6-dehydrogenase: udg_[H] (TVNIR_0060).
  Siroheme => 12,18-Didecarboxysiroheme. Siroheme <=> 12,18-Didecarboxysiroheme + 2 CO2 (R12000, EC 4.1.1.111). Catalysed by siroheme decarboxylase: nirD_[H] (TVNIR_1644), nirL_[H] (TVNIR_1645), nirG_[H] (TVNIR_1646), nirH_[H] (TVNIR_1647).
  4-Amino-4-deoxychorismate => 4-Aminobenzoate. 4-Amino-4-deoxychorismate <=> 4-Aminobenzoate + Pyruvate (R05553, EC 4.1.3.38). Catalysed by 4-amino-4-deoxychorismate lyase: pabC_[H] (TVNIR_1585).
  Phylloquinone => Phylloquinol. Phylloquinone + NADH + H+ <=> Phylloquinol + NAD+ (R03816, EC 1.6.5.2). Catalysed by NAD(P)H dehydrogenase (quinone): wrbA_[H] (TVNIR_3394).
  Heme => Heme O. Heme + H2O + trans,trans-Farnesyl diphosphate <=> Heme O + Diphosphate (R07411, EC 2.5.1.141). Catalysed by heme o synthase: cyoE_[H] (TVNIR_3018).
  Heme O => Heme A. Heme O + H2O + 2 Acceptor <=> Heme A + 2 Reduced acceptor (R07412, EC 1.17.99.9). Catalysed by heme a synthase: ctaA_[H] (TVNIR_3019).
  GTP => 7,8-Dihydroneopterin 3'-triphosphate. GTP + H2O <=> 7,8-Dihydroneopterin 3'-triphosphate + Formate (R00424, EC 3.5.4.16). Catalysed by GTP cyclohydrolase IA: folE1_[H] (TVNIR_2405).
  7,8-Dihydroneopterin 3'-triphosphate => 6-Pyruvoyltetrahydropterin. 7,8-Dihydroneopterin 3'-triphosphate <=> 6-Pyruvoyltetrahydropterin + Triphosphate (R04286, EC 4.2.3.12). Catalysed by 6-pyruvoyltetrahydropterin/6-carboxytetrahydropterin synthase: queD_[H] (TVNIR_2462).
  4-Methyl-5-(2-phosphooxyethyl)thiazole + 4-Amino-5-hydroxymethyl-2-methylpyrimidine diphosphate => Thiamin monophosphate. 4-Amino-5-hydroxymethyl-2-methylpyrimidine diphosphate + 4-Methyl-5-(2-phosphooxyethyl)thiazole <=> Diphosphate + Thiamin monophosphate (R03223, EC 2.5.1.3). Catalysed by thiamine-phosphate pyrophosphorylase: thiE_[H].
  Menaquinone => Menaquinol. Menaquinone + H+ + NADH <=> Menaquinol + NAD+ (R02964, EC 1.6.5.2). Catalysed by NAD(P)H dehydrogenase (quinone): wrbA_[H].
  NAD+ => NADP+. ATP + NAD+ <=> ADP + NADP+ (R00104, EC 2.7.1.23). Catalysed by NAD+ kinase: ppnK_[H] (TVNIR_3154).
  Dihydrofolate <=> Folate. Dihydrofolate + NAD+ <=> Folate + NADH + H+ (R02235, EC 1.5.1.3). Catalysed by dihydrofolate reductase: dfrA_[H].
  Folate => Tetrahydrofolate. Tetrahydrofolate + 2 NAD+ <=> Folate + 2 NADH + 2 H+ (R00937, EC 1.5.1.3). Catalysed by dihydrofolate reductase: dfrA_[H].
  Tetrahydrofolate <=> THF-L-glutamate. ATP + Tetrahydrofolate + L-Glutamate <=> ADP + Orthophosphate + THF-L-glutamate (R00942, EC 6.3.2.17). Catalysed by dihydrofolate synthase / folylpolyglutamate synthase: folC_[H].
  Folate => Tetrahydrofolate. Tetrahydrofolate + 2 NADP+ <=> Folate + 2 NADPH + 2 H+ (R00940, EC 1.5.1.3). Catalysed by dihydrofolate reductase: dfrA_[H].
  Dihydrofolate <=> Folate. Dihydrofolate + NADP+ <=> Folate + NADPH + H+ (R02236, EC 1.5.1.3). Catalysed by dihydrofolate reductase: dfrA_[H].
  UDP-glucuronate <=> UDP-D-galacturonate (R01385, EC 5.1.3.6). Catalysed by UDP-glucuronate 4-epimerase: capI_[H] (TVNIR_0056).
  4-Amino-5-hydroxymethyl-2-methylpyrimidine => 4-Amino-2-methyl-5-(phosphooxymethyl)pyrimidine. ATP + 4-Amino-5-hydroxymethyl-2-methylpyrimidine <=> ADP + 4-Amino-2-methyl-5-(phosphooxymethyl)pyrimidine (R03471, EC 2.7.1.49). Catalysed by hydroxymethylpyrimidine/phosphomethylpyrimidine kinase: thiDE_[H].
  Enzyme N6-(dihydrolipoyl)lysine <=> Enzyme N6-(lipoyl)lysine. Enzyme N6-(dihydrolipoyl)lysine + NAD+ <=> Enzyme N6-(lipoyl)lysine + NADH + H+ (R07618, EC 1.8.1.4). Catalysed by dihydrolipoyl dehydrogenase: lpdA_[H] (TVNIR_2664), lpd_[H] (TVNIR_3402).
  L-Methionine => S-Adenosyl-L-methionine. Orthophosphate + Diphosphate + S-Adenosyl-L-methionine <=> ATP + L-Methionine + H2O (R00177, EC 2.5.1.6). Catalysed by S-adenosylmethionine synthetase: metK_[H] (TVNIR_0236), TVNIR_0339, TVNIR_1835.
  Nicotinate => Nicotinate D-ribonucleotide. Nicotinate D-ribonucleotide + Diphosphate + ADP + Orthophosphate <=> Nicotinate + 5-Phospho-alpha-D-ribose 1-diphosphate + ATP + H2O + H+ (R01724, EC 6.3.4.21). Catalysed by nicotinate phosphoribosyltransferase: pncB2_[H] (TVNIR_1186).
  Cob(I)alamin => Cobamide coenzyme. ATP + Cob(I)alamin <=> Triphosphate + Cobamide coenzyme (R01492, EC 2.5.1.17). Catalysed by cob(I)alamin adenosyltransferase: cobO_[H].
  Biopterin => Tetrahydrobiopterin. Tetrahydrobiopterin + 2 NADP+ <=> Biopterin + 2 NADPH + 2 H+ (R01812, EC 1.5.1.33). Catalysed by pteridine reductase: TVNIR_0185.
  L-Cysteine => [Enzyme]-S-sulfanylcysteine. [Enzyme]-cysteine + L-Cysteine <=> [Enzyme]-S-sulfanylcysteine + L-Alanine (R07460, EC 2.8.1.7). Catalysed by cysteine desulfurase: iscS_[H] (TVNIR_1676).
  Octanoic acid => [Lipoyl-carrier protein E2]-N6-octanoyl-L-lysine. ATP + Octanoic acid + Lipoyl-carrier protein E2 <=> [Lipoyl-carrier protein E2]-N6-octanoyl-L-lysine + AMP + Diphosphate (R12429, EC 6.3.1.20). Catalysed by lipoate---protein ligase: lplJ_[H] (TVNIR_1885).
  Biopterin => 7,8-Dihydrobiopterin. 7,8-Dihydrobiopterin + NADP+ <=> Biopterin + NADPH + H+ (R12644, EC 1.5.1.33). Catalysed by pteridine reductase: TVNIR_0185.
  7,8-Dihydrobiopterin => Tetrahydrobiopterin. Tetrahydrobiopterin + NADP+ <=> 7,8-Dihydrobiopterin + NADPH + H+ (R11765, EC 1.5.1.3, 1.5.1.33). Catalysed by dihydrofolate reductase: dfrA_[H]; pteridine reductase: TVNIR_0185.
  THF-polyglutamate <=> THF-polyglutamate. ATP + THF-polyglutamate(n) + L-Glutamate <=> ADP + Orthophosphate + THF-polyglutamate(n+1) (R04241, EC 6.3.2.17). Catalysed by dihydrofolate synthase / folylpolyglutamate synthase: folC_[H].

[Other genes on the map]
  yhbT_[H] (TVNIR_1775): Sterol-binding domain protein [K24843]

The pathway described above: Biosynthesis of cofactors - Thioalkalivibrio nitratireducens
KEGG pathway tni01240

[Modules complete in this genome]
  Riboflavin biosynthesis, plants and bacteria, GTP => riboflavin/FMN/FAD (M00125)
  Adenine ribonucleotide biosynthesis, IMP => ADP,ATP (M00049)
  Pyrimidine ribonucleotide biosynthesis, UMP => UDP/UTP,CDP/CTP (M00052)
  NAD biosynthesis, aspartate => quinolinate => NAD (M00115)
  Menaquinone biosynthesis, chorismate (+ polyprenyl-PP) => menaquinol (M00116)
  Ubiquinone biosynthesis, prokaryotes, chorismate (+ polyprenyl-PP) => ubiquinol (M00117)
  Glutathione biosynthesis, glutamate => glutathione (M00118)
  Coenzyme A biosynthesis, pantothenate => CoA (M00120)
  Heme biosynthesis, plants and bacteria, glutamate => heme (M00121)
  Cobalamin biosynthesis, cobyrinate a,c-diamide => cobalamin (M00122)
  Pimeloyl-ACP biosynthesis, BioC-BioH pathway, malonyl-ACP => pimeloyl-ACP (M00572)
  Siroheme biosynthesis, glutamyl-tRNA => siroheme (M00846)
  Lipoic acid biosynthesis, plants and bacteria, octanoyl-ACP => dihydrolipoyl-E2/H (M00881)
  Molybdenum cofactor biosynthesis, GTP => molybdenum cofactor (M00880)
  Ubiquinone biosynthesis, O2-independent, prokaryotes, chorismate (+ polyprenyl-PP) => ubiquinol (M00989)
